Pyrimidine catabolism in Scardovia inopinata F0304
Subsystem of AGORA 1.03 Scardovia inopinata F0304, a genome-scale metabolic model of Scardovia inopinata F0304. It holds 7 reactions and 2 genes.

reaction | equation | compartment | EC | gene rule | PMID
Deoxycytidine Deaminase | Deoxycytidine + H2O + H+ -> Deoxyuridine + Ammonium | cytosol | 3.5.4.5 | g.2728.peg.1035 | -
DUTP Diphosphatase | dUTP + H2O -> dUMP + H+ + Diphosphate | cytosol | 3.6.1.-, 3.6.1.23, 3.6.1.9 | g.2728.peg.1368 | -
5-Nucleotidase (dUMP) | dUMP + H2O -> Deoxyuridine + phosphate | cytosol | 3.1.3.5, 3.1.3.89 | - | -
5-Nucleotidase (UMP) | H2O + UMP -> phosphate + Uridine | cytosol | 3.1.3.5 | - | -
5-Nucleotidase (CMP) | CMP + H2O -> Cytidine + phosphate | cytosol | 3.1.3.5, 3.1.3.91 | - | -
Cytidine Deaminase | Cytidine + H2O + H+ -> Ammonium + Uridine | cytosol | 3.5.4.5 | g.2728.peg.1035 | -
5-Nucleotidase (dTMP) | dTMP + H2O -> phosphate + Thymidine | cytosol | 3.1.3.35, 3.1.3.5, 3.1.3.89 | - | -